Organism: Bos taurus
Category: Metabolite Pathway / Metabolic
Propagated by homology from SMP0022584

## Description
A triglyceride (TG, triacylglycerol, TAG, or triacylglyceride) is an ester derived from glycerol and three fatty acids. Triglycerides are the main constituents of body fat in humans and other animals, as well as vegetable fat. They are also present in the blood to enable the bidirectional transference of adipose fat and blood glucose from the liver, and are a major component of human skin oils. (Wikipedia) De novo biosynthesis of triglycerides is also known as the phosphatidic acid pathway, and it is mainly associated with the liver and adipose tissue. All membrane-localized enzymes are coloured dark green in the image. First, dihydroxyacetone phosphate (or glycerone phosphate) from glycolysis is used by the cytosolic enzyme glycerol-3-phosphate dehydrogenase [NAD(+)] to synthesize sn-glycerol 3-phosphate. Second, the mitochondrial outer membrane enzyme glycerol-3-phosphate acyltransferase esterifies an acyl-group to the sn-1 position of sn-glycerol 3-phosphate to form 1-acyl-sn-glycerol 3-phosphate (lysophosphatidic acid or LPA). The next three steps are localized to the endoplasmic reticulum membrane. The enzyme 1-acyl-sn-glycerol-3-phosphate acyltransferase converts LPA into phosphatidic acid (1,2-diacyl-sn-glycerol 3-phosphate) by esterifying an acyl-group to the sn-2 position of the glycerol backbone. Next, magnesium-dependent phosphatidate phosphatase catalyzes the conversion of phosphatidic acid into diacylglycerol. Last, the enzyme diacylglycerol O-acyltransferase synthesizes triacylglycerol from diacylglycerol and a fatty acyl-CoA.

## Reactions among these elements
1. Dihydroxyacetone phosphate + NADH => Glycerol 3-phosphate + NAD; catalyst: Glycerol-3-phosphate dehydrogenase [NAD(+)], cytoplasmic (GPD1)
2. Gondoyl-CoA + Glycerol 3-phosphate => Coenzyme A + LysoPA(20:1(11Z)/0:0); catalyst: Glycerol-3-phosphate acyltransferase (GNPAT)
3. LysoPA(20:1(11Z)/0:0) + Pentadecanoyl-CoA => Coenzyme A + PA(20:1(11Z)/15:0); catalyst: 1-Acyl-sn-glycerol-3-phosphate acyltransferase
4. PA(20:1(11Z)/15:0) + Water => DG(20:1(11Z)/15:0/0:0) + Phosphate; catalyst: Phosphatidate phosphatase
5. DG(20:1(11Z)/15:0/0:0) + Erucoyl-CoA => TG(20:1(11Z)/15:0/22:1(13Z)) + Coenzyme A; catalyst: Diacylglycerol O-acyltransferase

## Proteins
Glycerol-3-phosphate dehydrogenase [NAD(+)], cytoplasmic (GPD1, Q5EA88)

## Metabolites
Coenzyme A; DG(20:1(11Z)/15:0/0:0); Dihydroxyacetone phosphate; Erucoyl-CoA; Glycerol 3-phosphate; Gondoyl-CoA; Hydrogen Ion; LysoPA(20:1(11Z)/0:0); NAD; NADH; PA(20:1(11Z)/15:0); Pentadecanoyl-CoA; Phosphate; TG(20:1(11Z)/15:0/22:1(13Z)); Water

## References
PMID 16305752, PMID 16276094, PMID 11860120, PMID 19393038, PMID 11827942, PMID 12077321

Pathway: De Novo Triacylglycerol Biosynthesis TG(20:1(11Z)/15:0/22:1(13Z)) (SMP0155272, PW156941)